Pathway: Biosynthesis of cofactors - Mesoplasma syrphidae
KEGG pathway msyr01240
Organism: Mesoplasma syrphidae (Prokaryotes > Bacteria > Mycoplasmatota > Mesoplasma)
The steps and any description are KEGG's general ones. This genome's genes are matched to them by orthology.
Only part of this genome's gene assignments is listed here.
Class: Pathway map

[Adenine ribonucleotide biosynthesis, IMP => ADP,ATP (module M00049, partly present)]
Step 1: IMP => N6-(1,2-Dicarboxyethyl)-AMP. GTP + IMP + L-Aspartate <=> GDP + Orthophosphate + N6-(1,2-Dicarboxyethyl)-AMP (R01135, EC 6.3.4.4). Catalysed by adenylosuccinate synthase: CXP39_00300.
Step 2: N6-(1,2-Dicarboxyethyl)-AMP => AMP. N6-(1,2-Dicarboxyethyl)-AMP <=> Fumarate + AMP (R01083, EC 4.3.2.2). Catalysed by adenylosuccinate lyase: CXP39_00305.
Step 3: AMP => ADP. ATP + AMP <=> 2 ADP (R00127, EC 2.7.4.3). Catalysed by adenylate kinase: CXP39_00680.
Step 4: ADP => ATP. Reaction R00331.

[Pyrimidine ribonucleotide biosynthesis, UMP => UDP/UTP,CDP/CTP (module M00052, partly present)]
Step 1: UMP <=> UDP. ATP + UMP <=> ADP + UDP (R00158, EC 2.7.4.22). Catalysed by uridylate kinase: pyrH (CXP39_02650).
Step 2: UDP <=> UTP. Reaction R00156.
Step 3: UTP => CTP. ATP + UTP + Ammonia <=> ADP + Orthophosphate + CTP (R00571, EC 6.3.4.2). Catalysed by CTP synthase: CXP39_00410. Alternatively: ATP + UTP + L-Glutamine + H2O <=> ADP + Orthophosphate + CTP + L-Glutamate (R00573, EC 6.3.4.2). Catalysed by CTP synthase: CXP39_00410.
Step 4: CTP <=> CDP. Reaction R00570.

[C1-unit interconversion, prokaryotes (module M00140, partly present)]
Step 1: Tetrahydrofolate => 5,10-Methylenetetrahydrofolate. 5,10-Methylenetetrahydrofolate + Glycine + H2O <=> Tetrahydrofolate + L-Serine (R00945, EC 2.1.2.1). Catalysed by glycine hydroxymethyltransferase: glyA (CXP39_03695).
Step 2: 5,10-Methylenetetrahydrofolate <=> 5,10-Methenyltetrahydrofolate. 5,10-Methylenetetrahydrofolate + NADP+ <=> 5,10-Methenyltetrahydrofolate + NADPH (R01220, EC 1.5.1.5). Catalysed by methylenetetrahydrofolate dehydrogenase (NADP+) / methenyltetrahydrofolate cyclohydrolase: CXP39_03345.
Step 3: 5,10-Methenyltetrahydrofolate <=> 10-Formyltetrahydrofolate. 5,10-Methenyltetrahydrofolate + H2O <=> 10-Formyltetrahydrofolate + H+ (R01655, EC 3.5.4.9). Catalysed by methylenetetrahydrofolate dehydrogenase (NADP+) / methenyltetrahydrofolate cyclohydrolase: CXP39_03345.
Step 4: 10-Formyltetrahydrofolate => Tetrahydrofolate. Reaction R00943.

[Coenzyme A biosynthesis, pantothenate => CoA (module M00120, partly present)]
Step 1: Pantothenate => D-4'-Phosphopantothenate. ATP + Pantothenate <=> ADP + D-4'-Phosphopantothenate (R03018, EC 2.7.1.33). Catalysed by type III pantothenate kinase: CXP39_00795.
Step 2: D-4'-Phosphopantothenate => (R)-4'-Phosphopantothenoyl-L-cysteine. Reaction R04230 or R04231.
Step 3: (R)-4'-Phosphopantothenoyl-L-cysteine => Pantetheine 4'-phosphate. Reaction R03269.
Step 4: Pantetheine 4'-phosphate => Dephospho-CoA. ATP + Pantetheine 4'-phosphate <=> Diphosphate + Dephospho-CoA (R03035, EC 2.7.7.3). Catalysed by pantetheine-phosphate adenylyltransferase: coaD (CXP39_00800).
Step 5: Dephospho-CoA => CoA. ATP + Dephospho-CoA <=> ADP + CoA (R00130, EC 2.7.1.24). Catalysed by dephospho-CoA kinase: coaE (CXP39_02120).

[Further reactions]
- L-Glutamate => L-Glutamyl-tRNA(Glu). tRNA(Glu) + L-Glutamate + ATP <=> L-Glutamyl-tRNA(Glu) + Diphosphate + AMP (R05578, EC 6.1.1.24). Catalysed by nondiscriminating glutamyl-tRNA synthetase: CXP39_00400.
- 5-Amino-6-(5'-phospho-D-ribitylamino)uracil => 5-Amino-6-(1-D-ribitylamino)uracil. 5-Amino-6-(5'-phospho-D-ribitylamino)uracil + H2O <=> 5-Amino-6-(1-D-ribitylamino)uracil + Orthophosphate (R07280, EC 3.1.3.104). Catalysed by 5-amino-6-(5-phospho-D-ribitylamino)uracil phosphatase: CXP39_00550, CXP39_03120, CXP39_03260.
- Riboflavin => FMN. ATP + Riboflavin <=> ADP + FMN (R00549, EC 2.7.1.26). Catalysed by riboflavin kinase / FMN adenylyltransferase: CXP39_01725, CXP39_02095.
- FMN => FAD. ATP + FMN <=> Diphosphate + FAD (R00161, EC 2.7.7.2). Catalysed by riboflavin kinase / FMN adenylyltransferase: CXP39_01725, CXP39_02095.
- Adenylyl-[sulfur-carrier protein] => Thiocarboxy-[sulfur-carrier protein]. [Enzyme]-S-sulfanylcysteine + Adenylyl-[sulfur-carrier protein] + Reduced acceptor <=> AMP + Thiocarboxy-[sulfur-carrier protein] + [Enzyme]-cysteine + Acceptor (R07461, EC 2.8.1.4). Catalysed by tRNA uracil 4-sulfurtransferase: CXP39_00925.
- Nicotinate D-ribonucleotide => Deamino-NAD+. ATP + Nicotinate D-ribonucleotide <=> Diphosphate + Deamino-NAD+ (R03005, EC 2.7.7.18). Catalysed by nicotinate-nucleotide adenylyltransferase: nadD (CXP39_01790).
- Deamino-NAD+ => NAD+. ATP + Deamino-NAD+ + Ammonia <=> AMP + Diphosphate + NAD+ (R00189, EC 6.3.1.5). Catalysed by NAD+ synthase: nadE (CXP39_02400).
- D-Fructose 6-phosphate => D-Mannose 6-phosphate. D-Mannose 6-phosphate <=> D-Fructose 6-phosphate (R00772, EC 5.3.1.8). Catalysed by mannose-6-phosphate isomerase: CXP39_01200.
- Dihydropteroate => Dihydrofolate. ATP + Dihydropteroate + L-Glutamate <=> ADP + Orthophosphate + Dihydrofolate (R02237, EC 6.3.2.12, 6.3.2.17). Catalysed by dihydrofolate synthase / folylpolyglutamate synthase: CXP39_03555.
- Dihydrofolate <=> Tetrahydrofolate. Tetrahydrofolate + NAD+ <=> Dihydrofolate + NADH + H+ (R00936, EC 1.5.1.3). Catalysed by dihydrofolate reductase: CXP39_01570.
- Dihydrofolate <=> Tetrahydrofolate. Tetrahydrofolate + NADP+ <=> Dihydrofolate + NADPH + H+ (R00939, EC 1.5.1.3). Catalysed by dihydrofolate reductase: CXP39_01570.
- GTP => 7,8-Dihydroneopterin 3'-triphosphate. GTP + H2O <=> 7,8-Dihydroneopterin 3'-triphosphate + Formate (R00424, EC 3.5.4.16). Catalysed by GTP cyclohydrolase I: CXP39_02250.
- Dihydrofolate <=> Folate. Dihydrofolate + NAD+ <=> Folate + NADH + H+ (R02235, EC 1.5.1.3). Catalysed by dihydrofolate reductase: CXP39_01570.
- Folate => Tetrahydrofolate. Tetrahydrofolate + 2 NAD+ <=> Folate + 2 NADH + 2 H+ (R00937, EC 1.5.1.3). Catalysed by dihydrofolate reductase: CXP39_01570.
- Tetrahydrofolate <=> THF-L-glutamate. ATP + Tetrahydrofolate + L-Glutamate <=> ADP + Orthophosphate + THF-L-glutamate (R00942, EC 6.3.2.17). Catalysed by dihydrofolate synthase / folylpolyglutamate synthase: CXP39_03555.
- Folate => Tetrahydrofolate. Tetrahydrofolate + 2 NADP+ <=> Folate + 2 NADPH + 2 H+ (R00940, EC 1.5.1.3). Catalysed by dihydrofolate reductase: CXP39_01570.
- Dihydrofolate <=> Folate. Dihydrofolate + NADP+ <=> Folate + NADPH + H+ (R02236, EC 1.5.1.3). Catalysed by dihydrofolate reductase: CXP39_01570.
- Enzyme N6-(dihydrolipoyl)lysine <=> Enzyme N6-(lipoyl)lysine. Enzyme N6-(dihydrolipoyl)lysine + NAD+ <=> Enzyme N6-(lipoyl)lysine + NADH + H+ (R07618, EC 1.8.1.4). Catalysed by dihydrolipoyl dehydrogenase: lpdA (CXP39_00265).
- L-Methionine => S-Adenosyl-L-methionine. Orthophosphate + Diphosphate + S-Adenosyl-L-methionine <=> ATP + L-Methionine + H2O (R00177, EC 2.5.1.6). Catalysed by S-adenosylmethionine synthetase: CXP39_01185.
- Nicotinamide => Nicotinate. Nicotinamide + H2O <=> Nicotinate + Ammonia (R01268, EC 3.5.1.19). Catalysed by nicotinamidase/pyrazinamidase: CXP39_00245.
- Nicotinate => Nicotinate D-ribonucleotide. Nicotinate D-ribonucleotide + Diphosphate + ADP + Orthophosphate <=> Nicotinate + 5-Phospho-alpha-D-ribose 1-diphosphate + ATP + H2O + H+ (R01724, EC 6.3.4.21). Catalysed by nicotinate phosphoribosyltransferase: CXP39_00905.
- Octanoic acid => [Lipoyl-carrier protein E2]-N6-octanoyl-L-lysine. ATP + Octanoic acid + Lipoyl-carrier protein E2 <=> [Lipoyl-carrier protein E2]-N6-octanoyl-L-lysine + AMP + Diphosphate (R12429, EC 6.3.1.20). Catalysed by lipoate---protein ligase: CXP39_00285.
- 7,8-Dihydrobiopterin => Tetrahydrobiopterin. Tetrahydrobiopterin + NADP+ <=> 7,8-Dihydrobiopterin + NADPH + H+ (R11765, EC 1.5.1.3). Catalysed by dihydrofolate reductase: CXP39_01570.
- THF-polyglutamate <=> THF-polyglutamate. ATP + THF-polyglutamate(n) + L-Glutamate <=> ADP + Orthophosphate + THF-polyglutamate(n+1) (R04241, EC 6.3.2.17). Catalysed by dihydrofolate synthase / folylpolyglutamate synthase: CXP39_03555.
